Nucleotides and nucleic acids in Bacillus subtilis subsp. subtilis str. 168
Subsystem of LiL1_transposed_filled_constrained (YahyaFarooqi/AntiGEM), a genome-scale metabolic model of Bacillus subtilis subsp. subtilis str. 168. It holds 4 reactions and 6 genes.
The model file names no subsystems; reactions are grouped by the subsystem or pathway that their identifiers have in BiGG, VMH, KEGG or MetaCyc, so a group may be only a fragment of its pathway.

1. Phosphoribosylformylglycinamidine synthase, EC 6.3.5.3
   ATP + N2-Formyl-N1-(5-phospho-D-ribosyl)glycinamide + L-Glutamine + H2O → ADP + 2-(Formamido)-N1-(5-phospho-D-ribosyl)acetamidine + L-Glutamate + 2 H+ + Phosphate  (cytosol)
   Genes: purL [BSU06480] and purQ [BSU06470] and purS [BSU06460]

2. Phosphoribosylaminoimidazole synthetase, EC 6.3.3.1
   ATP + 2-(Formamido)-N1-(5-phospho-D-ribosyl)acetamidine → ADP + 5-amino-1-(5-phospho-D-ribosyl)imidazole + H+ + Phosphate  (cytosol)
   Genes: purM [BSU06500]

3. 3  nucleotidase  3  AMP, EC 3.1.3.6
   3 AMP + H2O → Adenosine + Phosphate  (cytosol)
   Genes: yfkN [BSU07840]

4. Uridylate kinase (dUMP), EC 2.7.4.13, 2.7.4.4, 2.7.4.9
   ADP + DUDP → ATP + DUMP  (cytosol)
   Genes: tmk [BSU00280]

Genes: purM, purL, purQ, purS, yfkN, tmk